One subsystem of Lactobacillus brevis WK12 (Tjmoutinho/Lactobacillus), a genome-scale metabolic model of Levilactobacillus brevis: 3 reactions and 4 genes.
The model file names no subsystems; reactions are grouped by the subsystem or pathway that their identifiers have in BiGG, VMH, KEGG or MetaCyc, so a group may be only a fragment of its pathway.

reaction | equation | compartment | EC | gene rule | PMID
ATP:acetate phosphotransferase | ATP + Acetate <=> ADP + Acetylphosphate | cytosol | 2.7.2.1, 2.7.2.15 | 1580__SBML_DOT1SBML_DOT__peg_._1422 or 1580__SBML_DOT1SBML_DOT__peg_._388 | -
acetyl-CoA:phosphate acetyltransferase | Phosphate + Acetyl-CoA <=> CoA + Acetylphosphate | cytosol | 2.3.1.8 | 1580__SBML_DOT1SBML_DOT__peg_._916 | -
L-arginine:taurine amidinotransferase | L-Arginine + Taurine <=> Ornithine + Taurocyamine | cytosol | 2.1.4.1 | 1580__SBML_DOT1SBML_DOT__peg_._1002 | -

Subsystem: Taurine and hypotaurine metabolism